One subsystem of Shewanella_amazonensis_SB2B_SEED_model (yw595/SEED), a genome-scale metabolic model of Shewanella amazonensis SB2B: 4 reactions and 4 genes.

reaction | equation | compartment | EC | gene rule | PMID
6-Carboxyhexanoyl-CoA:L-alanine C-carboxyhexanoyltransferase | L-Alanine + H+ + Pimeloyl-CoA -> CoA + CO2 + 8-Amino-7-oxononanoate | cytosol | 2.3.1.47 | peg.1485 | -
S-Adenosyl-L-methionine:8-amino-7-oxononanoate aminotransferase | S-Adenosyl-L-methionine + 8-Amino-7-oxononanoate <-> 7-8-Diaminononanoate + S-Adenosyl-4-methylthio-2-oxobutanoate | cytosol | 2.6.1.62 | peg.1483 | -
7,8-Diaminononanoate:carbon-dioxide cyclo-ligase | ATP + CO2 + 7-8-Diaminononanoate -> ADP + Phosphate + 3 H+ + Dethiobiotin | cytosol | 6.3.3.3 | peg.1487 | -
Biotin:CoA ligase (AMP-forming) | PPi + Biotinyl-5-AMP -> ATP + H+ + BIOT | cytosol | 6.2.1.11 | peg.207 | -

Genes: peg.1485, peg.207, peg.1487, peg.1483

Subsystem: Biotin biosynthesis